Pathway: Metabolic pathways - Rossellomorea sp. DA94 (part 2 of 5)
KEGG pathway rod01100
Organism: Rossellomorea sp. DA94 (Prokaryotes > Bacteria > Bacilli > Rossellomorea)
Genes are placed on KEGG's reference pathway by orthology. The organism may not use every step.
Only part of this genome's gene assignments is listed here.

Citrate cycle, first carbon oxidation, oxaloacetate => 2-oxoglutarate (module M00010, complete in this genome)
2) Citrate <=> Isocitrate. Citrate <=> cis-Aconitate + H2O (R01325, EC 4.2.1.3). Catalysed by aconitate hydratase A / 2-methylisocitrate dehydratase: acnA (P8596_12445). Then: Isocitrate <=> cis-Aconitate + H2O (R01900, EC 4.2.1.3). Catalysed by aconitate hydratase A / 2-methylisocitrate dehydratase: acnA. Alternatively: Citrate <=> Isocitrate (R01324, EC 4.2.1.3). Catalysed by aconitate hydratase A / 2-methylisocitrate dehydratase: acnA.
3) Isocitrate <=> 2-Oxoglutarate. Isocitrate + NADP+ <=> Oxalosuccinate + NADPH + H+ (R01899, EC 1.1.1.42). Catalysed by isocitrate dehydrogenase: icd (P8596_17190). Then: Oxalosuccinate <=> 2-Oxoglutarate + CO2 (R00268, EC 1.1.1.42). Catalysed by isocitrate dehydrogenase: icd. Alternatively: Isocitrate + NADP+ <=> 2-Oxoglutarate + CO2 + NADPH + H+ (R00267, EC 1.1.1.42). Catalysed by isocitrate dehydrogenase: icd.

UDP-MurNAc biosynthesis, Fru-6P => UDP-MurNAc (module M00995, complete in this genome)
1) D-Fructose 6-phosphate <=> D-Glucosamine 6-phosphate. L-Glutamine + D-Fructose 6-phosphate <=> L-Glutamate + D-Glucosamine 6-phosphate (R00768, EC 2.6.1.16). Catalysed by glutamine---fructose-6-phosphate transaminase (isomerizing): glmS (P8596_01035).
2) D-Glucosamine 6-phosphate <=> alpha-D-Glucosamine 1-phosphate. alpha-D-Glucosamine 1-phosphate <=> D-Glucosamine 6-phosphate (R02060, EC 5.4.2.10). Catalysed by phosphoglucosamine mutase: glmM (P8596_01030).
3) alpha-D-Glucosamine 1-phosphate <=> N-Acetyl-alpha-D-glucosamine 1-phosphate. Acetyl-CoA + alpha-D-Glucosamine 1-phosphate <=> CoA + N-Acetyl-alpha-D-glucosamine 1-phosphate (R05332, EC 2.3.1.157). Catalysed by bifunctional UDP-N-acetylglucosamine pyrophosphorylase / glucosamine-1-phosphate N-acetyltransferase: glmU (P8596_00315).
4) N-Acetyl-alpha-D-glucosamine 1-phosphate <=> UDP-N-acetyl-alpha-D-glucosamine. UTP + N-Acetyl-alpha-D-glucosamine 1-phosphate <=> Diphosphate + UDP-N-acetyl-alpha-D-glucosamine (R00416, EC 2.7.7.23). Catalysed by bifunctional UDP-N-acetylglucosamine pyrophosphorylase / glucosamine-1-phosphate N-acetyltransferase: glmU.
5) UDP-N-acetyl-alpha-D-glucosamine <=> UDP-N-acetyl-3-(1-carboxyvinyl)-D-glucosamine. Phosphoenolpyruvate + UDP-N-acetyl-alpha-D-glucosamine <=> UDP-N-acetyl-3-(1-carboxyvinyl)-D-glucosamine + Orthophosphate (R00660, EC 2.5.1.7). Catalysed by UDP-N-acetylglucosamine 1-carboxyvinyltransferase: murA (P8596_22790), P8596_22960.
6) UDP-N-acetyl-3-(1-carboxyvinyl)-D-glucosamine <=> UDP-N-acetylmuramate. UDP-N-acetylmuramate + NAD+ <=> UDP-N-acetyl-3-(1-carboxyvinyl)-D-glucosamine + NADH + H+ (R03191, EC 1.3.1.98). Catalysed by UDP-N-acetylmuramate dehydrogenase: murB (P8596_21310). Alternatively: UDP-N-acetylmuramate + NADP+ <=> UDP-N-acetyl-3-(1-carboxyvinyl)-D-glucosamine + NADPH + H+ (R03192, EC 1.3.1.98). Catalysed by UDP-N-acetylmuramate dehydrogenase: murB.

Citrate cycle, second carbon oxidation, 2-oxoglutarate => oxaloacetate (module M00011, complete in this genome)
1) 2-Oxoglutarate + Enzyme N6-(lipoyl)lysine => [Dihydrolipoyllysine-residue succinyltransferase] S-succinyldihydrolipoyllysine. Reaction R00621 then R03316 or R01700.
2) [Dihydrolipoyllysine-residue succinyltransferase] S-succinyldihydrolipoyllysine => Succinyl-CoA + Enzyme N6-(dihydrolipoyl)lysine. Succinyl-CoA + Enzyme N6-(dihydrolipoyl)lysine <=> CoA + [Dihydrolipoyllysine-residue succinyltransferase] S-succinyldihydrolipoyllysine (R02570, EC 2.3.1.61). Catalysed by 2-oxoglutarate dehydrogenase E2 component (dihydrolipoamide succinyltransferase): odhB (P8596_13315).
3) Enzyme N6-(dihydrolipoyl)lysine <=> Enzyme N6-(lipoyl)lysine. Enzyme N6-(dihydrolipoyl)lysine + NAD+ <=> Enzyme N6-(lipoyl)lysine + NADH + H+ (R07618, EC 1.8.1.4). Catalysed by dihydrolipoyl dehydrogenase: lpdA (P8596_02380), lpdA (P8596_09245), lpdA (P8596_15120).
  Alternative to steps 1-2: 2-Oxoglutarate <=> Succinyl-CoA. 2 Reduced ferredoxin + Succinyl-CoA + CO2 + 2 H+ <=> 2 Oxidized ferredoxin + 2-Oxoglutarate + CoA (R01197, EC 1.2.7.11, 1.2.7.3). Catalysed by 2-oxoglutarate/2-oxoacid ferredoxin oxidoreductase subunit beta: P8596_10450.
4) Succinyl-CoA <=> Succinate. ATP + Succinate + CoA <=> ADP + Orthophosphate + Succinyl-CoA (R00405, EC 6.2.1.5). Catalysed by succinyl-CoA synthetase alpha subunit: sucD (P8596_09980); succinyl-CoA synthetase beta subunit: sucC (P8596_09975).
5) Succinate <=> Fumarate. Quinone + Succinate <=> Hydroquinone + Fumarate (R02164, EC 1.3.5.1). Catalysed by succinate dehydrogenase flavoprotein subunit: sdhA (P8596_16910); succinate dehydrogenase iron-sulfur subunit: sdhB (P8596_16905).
6) Fumarate <=> (S)-Malate. (S)-Malate <=> Fumarate + H2O (R01082, EC 4.2.1.2). Catalysed by fumarate hydratase, class II: fumC (P8596_07660).
7) (S)-Malate <=> Oxaloacetate. (S)-Malate + NAD+ <=> Oxaloacetate + NADH + H+ (R00342, EC 1.1.1.37). Catalysed by malate dehydrogenase: mdh (P8596_17185).

Glyoxylate cycle (module M00012, complete in this genome)
1) Acetyl-CoA + Oxaloacetate <=> Citrate. Reaction R00351 (citZ), as in step 1 of module M00010.
2) Citrate <=> cis-Aconitate. Reaction R01325 (acnA), as in step 2 of module M00010.
3) cis-Aconitate <=> Isocitrate. Reaction R01900 (acnA), as in step 2 of module M00010.
4) Isocitrate <=> Glyoxylate. Isocitrate <=> Succinate + Glyoxylate (R00479, EC 4.1.3.1). Catalysed by isocitrate/methylisocitrate lyase: aceA (P8596_01880).
5) Acetyl-CoA + Glyoxylate <=> (S)-Malate. (S)-Malate + CoA <=> Acetyl-CoA + H2O + Glyoxylate (R00472, EC 2.3.3.9). Catalysed by malate synthase: aceB (P8596_01875).
6) (S)-Malate <=> Oxaloacetate. Reaction R00342 (mdh), as in step 7 of module M00011.

Gluconeogenesis, oxaloacetate => fructose-6P (module M00003, complete in this genome)
1) Oxaloacetate <=> Phosphoenolpyruvate. ATP + Oxaloacetate <=> ADP + Phosphoenolpyruvate + CO2 (R00341, EC 4.1.1.49). Catalysed by phosphoenolpyruvate carboxykinase (ATP): pckA (P8596_19290).
2) Phosphoenolpyruvate <=> 2-Phospho-D-glycerate. Reaction R00658 (eno), as in step 9 of module M00001.
3) 2-Phospho-D-glycerate <=> 3-Phospho-D-glycerate. Reaction R01518 (gpmI), as in step 8 of module M00001.
4) 3-Phospho-D-glycerate <=> 3-Phospho-D-glyceroyl phosphate. Reaction R01512.
5) 3-Phospho-D-glyceroyl phosphate <=> D-Glyceraldehyde 3-phosphate. Reaction R01061 (gap), as in step 6 of module M00001.
6) D-Glyceraldehyde 3-phosphate <=> Glycerone phosphate. Reaction R01015 (tpiA), as in step 5 of module M00001.
7) Glycerone phosphate + D-Glyceraldehyde 3-phosphate <=> D-Fructose 1,6-bisphosphate. Reaction R01068.
8) D-Fructose 1,6-bisphosphate <=> D-Fructose 6-phosphate. D-Fructose 1,6-bisphosphate + H2O <=> D-Fructose 6-phosphate + Orthophosphate (R00762, EC 3.1.3.11). Catalysed by fructose-1,6-bisphosphatase II: glpX (P8596_22955).

Shikimate pathway, phosphoenolpyruvate + erythrose-4P => chorismate (module M00022, complete in this genome)
1) Phosphoenolpyruvate + D-Erythrose 4-phosphate <=> 2-Dehydro-3-deoxy-D-arabino-heptonate 7-phosphate. Reaction R01826.
2) 2-Dehydro-3-deoxy-D-arabino-heptonate 7-phosphate <=> 3-Dehydroquinate. 2-Dehydro-3-deoxy-D-arabino-heptonate 7-phosphate <=> 3-Dehydroquinate + Orthophosphate (R03083, EC 4.2.3.4). Catalysed by 3-dehydroquinate synthase: aroB (P8596_14450).
3) 3-Dehydroquinate <=> 3-Dehydroshikimate. 3-Dehydroquinate <=> 3-Dehydroshikimate + H2O (R03084, EC 4.2.1.10). Catalysed by 3-dehydroquinate dehydratase II: aroQ (P8596_15285).
4) 3-Dehydroshikimate <=> Shikimate. Shikimate + NADP+ <=> 3-Dehydroshikimate + NADPH + H+ (R02413, EC 1.1.1.25). Catalysed by shikimate dehydrogenase: aroE (P8596_16190).
5) Shikimate <=> Shikimate 3-phosphate. Reaction R02412.
6) Shikimate 3-phosphate <=> 5-O-(1-Carboxyvinyl)-3-phosphoshikimate. Phosphoenolpyruvate + Shikimate 3-phosphate <=> Orthophosphate + 5-O-(1-Carboxyvinyl)-3-phosphoshikimate (R03460, EC 2.5.1.19). Catalysed by 3-phosphoshikimate 1-carboxyvinyltransferase: aroA (P8596_14430).
7) 5-O-(1-Carboxyvinyl)-3-phosphoshikimate <=> Chorismate. 5-O-(1-Carboxyvinyl)-3-phosphoshikimate <=> Chorismate + Orthophosphate (R01714, EC 4.2.3.5). Catalysed by chorismate synthase: aroC (P8596_14455).

Riboflavin biosynthesis, plants and bacteria, GTP => riboflavin/FMN/FAD (module M00125, complete in this genome)
1) GTP <=> 2,5-Diamino-6-(5-phospho-D-ribosylamino)pyrimidin-4(3H)-one. Reaction R00425.
2) 2,5-Diamino-6-(5-phospho-D-ribosylamino)pyrimidin-4(3H)-one <=> 5-Amino-6-(5'-phosphoribosylamino)uracil. 2,5-Diamino-6-(5-phospho-D-ribosylamino)pyrimidin-4(3H)-one + H2O <=> 5-Amino-6-(5'-phosphoribosylamino)uracil + Ammonia (R03459, EC 3.5.4.26). Catalysed by diaminohydroxyphosphoribosylaminopyrimidine deaminase / 5-amino-6-(5-phosphoribosylamino)uracil reductase: ribD (P8596_13655).
3) 5-Amino-6-(5'-phosphoribosylamino)uracil <=> 5-Amino-6-(5'-phospho-D-ribitylamino)uracil. 5-Amino-6-(5'-phospho-D-ribitylamino)uracil + NADP+ <=> 5-Amino-6-(5'-phosphoribosylamino)uracil + NADPH + H+ (R03458, EC 1.1.1.193). Catalysed by diaminohydroxyphosphoribosylaminopyrimidine deaminase / 5-amino-6-(5-phosphoribosylamino)uracil reductase: ribD.
4) 5-Amino-6-(5'-phospho-D-ribitylamino)uracil <=> 5-Amino-6-(1-D-ribitylamino)uracil. 5-Amino-6-(5'-phospho-D-ribitylamino)uracil + H2O <=> 5-Amino-6-(1-D-ribitylamino)uracil + Orthophosphate (R07280, EC 3.1.3.104). Catalysed by 5-amino-6-(5-phospho-D-ribitylamino)uracil phosphatase: P8596_08320.
5) New starting compound: D-Ribulose 5-phosphate <=> L-3,4-Dihydroxybutan-2-one 4-phosphate. Reaction R07281.
6) 5-Amino-6-(1-D-ribitylamino)uracil + L-3,4-Dihydroxybutan-2-one 4-phosphate <=> 6,7-Dimethyl-8-(D-ribityl)lumazine. 5-Amino-6-(1-D-ribitylamino)uracil + L-3,4-Dihydroxybutan-2-one 4-phosphate <=> 6,7-Dimethyl-8-(D-ribityl)lumazine + 2 H2O + Orthophosphate (R04457, EC 2.5.1.78). Catalysed by 6,7-dimethyl-8-ribityllumazine synthase: ribE (P8596_13640).
7) 6,7-Dimethyl-8-(D-ribityl)lumazine <=> Riboflavin. 2 6,7-Dimethyl-8-(D-ribityl)lumazine <=> Riboflavin + 5-Amino-6-(1-D-ribitylamino)uracil (R00066, EC 2.5.1.9). Catalysed by riboflavin synthase: ribE (P8596_13650).
8) Riboflavin <=> FMN. Reaction R00549.
9) FMN <=> FAD. Reaction R00161.

Ornithine biosynthesis, glutamate => ornithine (module M00028, complete in this genome)
1) L-Glutamate <=> N-Acetyl-L-glutamate. Acetyl-CoA + L-Glutamate <=> CoA + N-Acetyl-L-glutamate (R00259, EC 2.3.1.1). Catalysed by glutamate N-acetyltransferase / amino-acid N-acetyltransferase: argJ (P8596_01890).
2) N-Acetyl-L-glutamate <=> N-Acetyl-L-glutamate 5-phosphate. ATP + N-Acetyl-L-glutamate <=> ADP + N-Acetyl-L-glutamate 5-phosphate (R02649, EC 2.7.2.8). Catalysed by acetylglutamate kinase: argB (P8596_01895).
3) N-Acetyl-L-glutamate 5-phosphate <=> N-Acetyl-L-glutamate 5-semialdehyde. N-Acetyl-L-glutamate 5-semialdehyde + Orthophosphate + NADP+ <=> N-Acetyl-L-glutamate 5-phosphate + NADPH + H+ (R03443, EC 1.2.1.38). Catalysed by N-acetyl-gamma-glutamyl-phosphate reductase: argC (P8596_01885).
4) N-Acetyl-L-glutamate 5-semialdehyde <=> N-Acetylornithine. N-Acetylornithine + 2-Oxoglutarate <=> N-Acetyl-L-glutamate 5-semialdehyde + L-Glutamate (R02283, EC 2.6.1.11). Catalysed by acetylornithine/N-succinyldiaminopimelate aminotransferase: P8596_01900.
5) N-Acetylornithine <=> L-Ornithine. N-Acetylornithine + L-Glutamate <=> L-Ornithine + N-Acetyl-L-glutamate (R02282, EC 2.3.1.35). Catalysed by glutamate N-acetyltransferase / amino-acid N-acetyltransferase: argJ.

Guanine ribonucleotide biosynthesis, IMP => GDP,GTP (module M00050, complete in this genome)
1) IMP <=> Xanthosine 5'-phosphate. IMP + NAD+ + H2O <=> Xanthosine 5'-phosphate + NADH + H+ (R01130, EC 1.1.1.205). Catalysed by IMP dehydrogenase: guaB (P8596_00080).
2) Xanthosine 5'-phosphate <=> GMP. ATP + Xanthosine 5'-phosphate + Ammonia <=> AMP + Diphosphate + GMP (R01230, EC 6.3.5.2). Catalysed by GMP synthase (glutamine-hydrolysing): guaA (P8596_01725). Alternatively: ATP + Xanthosine 5'-phosphate + L-Glutamine + H2O <=> AMP + Diphosphate + GMP + L-Glutamate (R01231, EC 6.3.5.2). Catalysed by GMP synthase (glutamine-hydrolysing): guaA.
3) GMP <=> GDP. ATP + GMP <=> ADP + GDP (R00332, EC 2.7.4.8). Catalysed by guanylate kinase: gmk (P8596_09775).
4) GDP <=> GTP. ATP + GDP <=> ADP + GTP (R00330, EC 2.7.4.6). Catalysed by nucleoside-diphosphate kinase: ndk (P8596_14465).

Menaquinone biosynthesis, chorismate (+ polyprenyl-PP) => menaquinol (module M00116, complete in this genome)
1) Chorismate <=> Isochorismate. Reaction R01717.
2) Isochorismate <=> 2-Succinyl-5-enolpyruvyl-6-hydroxy-3-cyclohexene-1-carboxylate. Isochorismate + 2-Oxoglutarate <=> 2-Succinyl-5-enolpyruvyl-6-hydroxy-3-cyclohexene-1-carboxylate + CO2 (R08165, EC 2.2.1.9). Catalysed by 2-succinyl-5-enolpyruvyl-6-hydroxy-3-cyclohexene-1-carboxylate synthase: menD (P8596_19445).
3) 2-Succinyl-5-enolpyruvyl-6-hydroxy-3-cyclohexene-1-carboxylate <=> (1R,6R)-6-Hydroxy-2-succinylcyclohexa-2,4-diene-1-carboxylate. 2-Succinyl-5-enolpyruvyl-6-hydroxy-3-cyclohexene-1-carboxylate <=> (1R,6R)-6-Hydroxy-2-succinylcyclohexa-2,4-diene-1-carboxylate + Pyruvate (R08166, EC 4.2.99.20). Catalysed by 2-succinyl-6-hydroxy-2,4-cyclohexadiene-1-carboxylate synthase: menH (P8596_19440).
4) (1R,6R)-6-Hydroxy-2-succinylcyclohexa-2,4-diene-1-carboxylate <=> 2-Succinylbenzoate. 2-Succinylbenzoate + H2O <=> (1R,6R)-6-Hydroxy-2-succinylcyclohexa-2,4-diene-1-carboxylate (R04031, EC 4.2.1.113). Catalysed by o-succinylbenzoate synthase: menC (P8596_04690), menC (P8596_19425).
5) 2-Succinylbenzoate <=> 2-Succinylbenzoyl-CoA. ATP + 2-Succinylbenzoate + CoA <=> AMP + Diphosphate + 2-Succinylbenzoyl-CoA (R04030, EC 6.2.1.26). Catalysed by o-succinylbenzoate---CoA ligase: P8596_19430.
6) 2-Succinylbenzoyl-CoA <=> 1,4-Dihydroxy-2-naphthoyl-CoA. 2-Succinylbenzoyl-CoA <=> 1,4-Dihydroxy-2-naphthoyl-CoA + H2O (R07263, EC 4.1.3.36). Catalysed by naphthoate synthase: menB (P8596_19435).
7) 1,4-Dihydroxy-2-naphthoyl-CoA <=> 1,4-Dihydroxy-2-naphthoate. Reaction R07262.
8) 1,4-Dihydroxy-2-naphthoate + all-trans-Polyprenyl diphosphate <=> Demethylmenaquinol. Reaction R10757.
9) Demethylmenaquinol <=> Menaquinol. Reaction R09736.

Pentose phosphate pathway, non-oxidative phase, fructose-6P => ribose-5P (module M00007, complete in this genome)
1) D-Fructose 6-phosphate + D-Glyceraldehyde 3-phosphate <=> D-Erythrose 4-phosphate + D-Xylulose 5-phosphate (R01067, EC 2.2.1.1). Catalysed by transketolase: tkt (P8596_10780).
2) D-Erythrose 4-phosphate + D-Fructose 6-phosphate <=> Sedoheptulose 7-phosphate + D-Glyceraldehyde 3-phosphate. Sedoheptulose 7-phosphate + D-Glyceraldehyde 3-phosphate <=> D-Erythrose 4-phosphate + D-Fructose 6-phosphate (R08575, EC 2.2.1.2). Catalysed by transaldolase: fsa (P8596_22965).
3) Sedoheptulose 7-phosphate + D-Glyceraldehyde 3-phosphate <=> D-Ribose 5-phosphate + D-Xylulose 5-phosphate (R01641, EC 2.2.1.1). Catalysed by transketolase: tkt.
4) D-Xylulose 5-phosphate <=> D-Ribulose 5-phosphate. D-Ribulose 5-phosphate <=> D-Xylulose 5-phosphate (R01529, EC 5.1.3.1). Catalysed by ribulose-phosphate 3-epimerase: rpe (P8596_09825).
5) D-Ribulose 5-phosphate <=> D-Ribose 5-phosphate. D-Ribose 5-phosphate <=> D-Ribulose 5-phosphate (R01056, EC 5.3.1.6). Catalysed by ribose 5-phosphate isomerase A: rpiA (P8596_07235); ribose 5-phosphate isomerase B: rpiB (P8596_22890).

Tryptophan biosynthesis, chorismate => tryptophan (module M00023, complete in this genome)
1) Chorismate <=> Anthranilate. Chorismate + Ammonia <=> Anthranilate + Pyruvate + H2O (R00985, EC 4.1.3.27). Catalysed by anthranilate synthase component I: trpE (P8596_13575); anthranilate synthase component II: P8596_13570. Alternatively: Chorismate + L-Glutamine <=> Anthranilate + Pyruvate + L-Glutamate (R00986, EC 4.1.3.27). Catalysed by anthranilate synthase component I: trpE; anthranilate synthase component II: P8596_13570.
2) Anthranilate <=> N-(5-Phospho-D-ribosyl)anthranilate. Reaction R01073.
3) N-(5-Phospho-D-ribosyl)anthranilate <=> 1-(2-Carboxyphenylamino)-1-deoxy-D-ribulose 5-phosphate. Reaction R03509.
4) 1-(2-Carboxyphenylamino)-1-deoxy-D-ribulose 5-phosphate <=> Indoleglycerol phosphate. 1-(2-Carboxyphenylamino)-1-deoxy-D-ribulose 5-phosphate <=> Indoleglycerol phosphate + CO2 + H2O (R03508, EC 4.1.1.48). Catalysed by indole-3-glycerol phosphate synthase: trpC (P8596_13560).
5) Indoleglycerol phosphate <=> L-Tryptophan. L-Serine + Indoleglycerol phosphate <=> L-Tryptophan + D-Glyceraldehyde 3-phosphate + H2O (R02722, EC 4.2.1.20). Catalysed by tryptophan synthase alpha chain: trpA (P8596_13545).

Pyrimidine degradation, uracil => beta-alanine, thymine => 3-aminoisobutanoate (module M00046, complete in this genome)
1) Uracil <=> 5,6-Dihydrouracil. 5,6-Dihydrouracil + NAD+ <=> Uracil + NADH + H+ (R00977, EC 1.3.1.1). Catalysed by dihydropyrimidine dehydrogenase (NAD+) subunit PreA: preA (P8596_10640).
2) 5,6-Dihydrouracil <=> 3-Ureidopropionate. 5,6-Dihydrouracil + H2O <=> 3-Ureidopropionate (R02269, EC 3.5.2.2). Catalysed by dihydropyrimidinase: hydA (P8596_10645).
3) 3-Ureidopropionate <=> beta-Alanine. Reaction R00905.
4) New starting compound: Thymine <=> (R)-5,6-Dihydrothymine. (R)-5,6-Dihydrothymine + NAD+ <=> Thymine + NADH + H+ (R11026, EC 1.3.1.1). Catalysed by dihydropyrimidine dehydrogenase (NAD+) subunit PreA: preA.
5) (R)-5,6-Dihydrothymine <=> (R)-3-Ureidoisobutyrate. (R)-5,6-Dihydrothymine + H2O <=> (R)-3-Ureidoisobutyrate (R03055, EC 3.5.2.2). Catalysed by dihydropyrimidinase: hydA.
6) (R)-3-Ureidoisobutyrate <=> (R)-3-Amino-2-methylpropanoate. Reaction R04666.

Histidine degradation, histidine => N-formiminoglutamate => glutamate (module M00045, complete in this genome)
1) L-Histidine <=> Urocanate. L-Histidine <=> Urocanate + Ammonia (R01168, EC 4.3.1.3). Catalysed by histidine ammonia-lyase: hutH (P8596_22635).
2) Urocanate <=> 4-Imidazolone-5-propanoate. 4-Imidazolone-5-propanoate <=> Urocanate + H2O (R02914, EC 4.2.1.49). Catalysed by urocanate hydratase: hutU (P8596_22630).
3) 4-Imidazolone-5-propanoate <=> N-Formimino-L-glutamate. 4-Imidazolone-5-propanoate + H2O <=> N-Formimino-L-glutamate (R02288, EC 3.5.2.7). Catalysed by imidazolonepropionase: hutI (P8596_22625).
4) N-Formimino-L-glutamate <=> N-Formyl-L-glutamate. Reaction R02286.
5) N-Formyl-L-glutamate <=> L-Glutamate. Reaction R00525.
  Alternative to steps 4-5: N-Formimino-L-glutamate <=> L-Glutamate. N-Formimino-L-glutamate + H2O <=> L-Glutamate + Formamide (R02285, EC 3.5.3.8). Catalysed by formiminoglutamase: hutG (P8596_22620).

Pantothenate biosynthesis, valine/L-aspartate => pantothenate (module M00119, complete in this genome)
1) L-Valine <=> 3-Methyl-2-oxobutanoic acid. Reaction R01214 (ilvE), as in step 5 of module M00019.
2) 3-Methyl-2-oxobutanoic acid <=> 2-Dehydropantoate. 5,10-Methylenetetrahydrofolate + 3-Methyl-2-oxobutanoic acid + H2O <=> Tetrahydrofolate + 2-Dehydropantoate (R01226, EC 2.1.2.11). Catalysed by 3-methyl-2-oxobutanoate hydroxymethyltransferase: panB (P8596_14335).
3) 2-Dehydropantoate <=> (R)-Pantoate. Reaction R02472.
4) New starting compound: L-Aspartate <=> beta-Alanine. L-Aspartate <=> beta-Alanine + CO2 (R00489, EC 4.1.1.11). Catalysed by aspartate 1-decarboxylase: panD (P8596_14325).
5) (R)-Pantoate + beta-Alanine <=> Pantothenate. ATP + (R)-Pantoate + beta-Alanine <=> AMP + Diphosphate + Pantothenate (R02473, EC 6.3.2.1). Catalysed by pantoate--beta-alanine ligase: panC (P8596_14330).

Coenzyme A biosynthesis, pantothenate => CoA (module M00120, complete in this genome)
1) Pantothenate <=> D-4'-Phosphopantothenate. Reaction R03018.
2) D-4'-Phosphopantothenate <=> (R)-4'-Phosphopantothenoyl-L-cysteine. CTP + D-4'-Phosphopantothenate + L-Cysteine <=> CMP + Diphosphate + (R)-4'-Phosphopantothenoyl-L-cysteine (R04231, EC 6.3.2.5). Catalysed by phosphopantothenoylcysteine decarboxylase / phosphopantothenate---cysteine ligase: coaBC (P8596_09785).
3) (R)-4'-Phosphopantothenoyl-L-cysteine <=> Pantetheine 4'-phosphate. (R)-4'-Phosphopantothenoyl-L-cysteine <=> Pantetheine 4'-phosphate + CO2 (R03269, EC 4.1.1.36). Catalysed by phosphopantothenoylcysteine decarboxylase / phosphopantothenate---cysteine ligase: coaBC.
4) Pantetheine 4'-phosphate <=> Dephospho-CoA. ATP + Pantetheine 4'-phosphate <=> Diphosphate + Dephospho-CoA (R03035, EC 2.7.7.3). Catalysed by pantetheine-phosphate adenylyltransferase: coaD (P8596_09475).
5) Dephospho-CoA <=> CoA. ATP + Dephospho-CoA <=> ADP + CoA (R00130, EC 2.7.1.24). Catalysed by dephospho-CoA kinase: coaE (P8596_17140).

Adenine ribonucleotide biosynthesis, IMP => ADP,ATP (module M00049, complete in this genome)
1) IMP <=> N6-(1,2-Dicarboxyethyl)-AMP. Reaction R01135.
2) N6-(1,2-Dicarboxyethyl)-AMP <=> AMP. N6-(1,2-Dicarboxyethyl)-AMP <=> Fumarate + AMP (R01083, EC 4.3.2.2). Catalysed by adenylosuccinate lyase: purB.
3) AMP <=> ADP. ATP + AMP <=> 2 ADP (R00127, EC 2.7.4.3). Catalysed by adenylate kinase: P8596_00830.
4) ADP <=> ATP. ATP + NDP <=> ADP + Nucleoside triphosphate (R00331, EC 2.7.4.6). Catalysed by nucleoside-diphosphate kinase: ndk.

Galactose degradation, Leloir pathway, galactose => alpha-D-glucose-1P (module M00632, complete in this genome)
1) D-Galactose <=> alpha-D-Galactose (R10619, EC 5.1.3.3). Catalysed by aldose 1-epimerase: P8596_22160.
2) alpha-D-Galactose <=> alpha-D-Galactose 1-phosphate. Reaction R01092.
3) alpha-D-Galactose 1-phosphate + UDP-glucose <=> UDP-alpha-D-galactose + D-Glucose 1-phosphate. UDP-glucose + alpha-D-Galactose 1-phosphate <=> D-Glucose 1-phosphate + UDP-alpha-D-galactose (R00955, EC 2.7.7.12). Catalysed by UDPglucose--hexose-1-phosphate uridylyltransferase: galT (P8596_22165).
4) UDP-alpha-D-galactose <=> UDP-glucose. UDP-glucose <=> UDP-alpha-D-galactose (R00291, EC 5.1.3.2). Catalysed by UDP-glucose 4-epimerase: P8596_22585.

Leucine biosynthesis, 2-oxoisovalerate => 2-oxoisocaproate (module M00432, complete in this genome)
1) 3-Methyl-2-oxobutanoic acid + Acetyl-CoA <=> alpha-Isopropylmalate. Reaction R01213.
2) alpha-Isopropylmalate => (2R,3S)-3-Isopropylmalate. alpha-Isopropylmalate <=> 2-Isopropylmaleate + H2O (R03968, EC 4.2.1.33). Catalysed by 3-isopropylmalate/(R)-2-methylmalate dehydratase large subunit: leuC (P8596_02445); 3-isopropylmalate/(R)-2-methylmalate dehydratase small subunit: leuD (P8596_02450). Then: (2R,3S)-3-Isopropylmalate <=> 2-Isopropylmaleate + H2O (R04001, EC 4.2.1.33). Catalysed by 3-isopropylmalate/(R)-2-methylmalate dehydratase large subunit: leuC; 3-isopropylmalate/(R)-2-methylmalate dehydratase small subunit: leuD.
3) (2R,3S)-3-Isopropylmalate <=> 4-Methyl-2-oxopentanoate. (2R,3S)-3-Isopropylmalate + NAD+ <=> (2S)-2-Isopropyl-3-oxosuccinate + NADH + H+ (R04426, EC 1.1.1.85). Catalysed by 3-isopropylmalate dehydrogenase: leuB (P8596_02440). Then: 4-Methyl-2-oxopentanoate + CO2 <=> (2S)-2-Isopropyl-3-oxosuccinate (R01652). Non-enzymatic.

Proline metabolism (module M00972, complete in this genome)
1) L-Ornithine <=> L-Glutamate 5-semialdehyde. Reaction R00667.
2) L-Glutamate 5-semialdehyde <=> (S)-1-Pyrroline-5-carboxylate. L-Glutamate 5-semialdehyde <=> (S)-1-Pyrroline-5-carboxylate + H2O (R03314). Non-enzymatic.
3) (S)-1-Pyrroline-5-carboxylate <=> L-Proline. L-Proline + NAD+ <=> (S)-1-Pyrroline-5-carboxylate + NADH + H+ (R01248, EC 1.5.1.2). Catalysed by pyrroline-5-carboxylate reductase: proC (P8596_07265), proC (P8596_13050), proC (P8596_14965). Alternatively: L-Proline + NADP+ <=> (S)-1-Pyrroline-5-carboxylate + NADPH + H+ (R01251, EC 1.5.1.2). Catalysed by pyrroline-5-carboxylate reductase: proC.
4) L-Proline <=> (S)-1-Pyrroline-5-carboxylate. L-Proline + Quinone <=> (S)-1-Pyrroline-5-carboxylate + Hydroquinone (R01253, EC 1.5.5.2). Catalysed by proline dehydrogenase: P8596_04860.

Cysteine biosynthesis, serine => cysteine (module M00021, complete in this genome)
1) L-Serine <=> O-Acetyl-L-serine. L-Serine + Acetyl-CoA <=> O-Acetyl-L-serine + CoA (R00586, EC 2.3.1.30). Catalysed by serine O-acetyltransferase: cysE (P8596_00615).
2) O-Acetyl-L-serine + Hydrogen sulfide <=> L-Cysteine. O-Acetyl-L-serine + Hydrogen sulfide <=> L-Cysteine + Acetate (R00897, EC 2.5.1.47). Catalysed by cysteine synthase: cysK (P8596_00445), cysK (P8596_19160).

Pentose phosphate pathway (Pentose phosphate cycle) (module M00004, partly present)
1) beta-D-Glucose 6-phosphate <=> D-Glucono-1,5-lactone 6-phosphate. beta-D-Glucose 6-phosphate + NADP+ <=> D-Glucono-1,5-lactone 6-phosphate + NADPH + H+ (R02736, EC 1.1.1.363, 1.1.1.49). Catalysed by glucose-6-phosphate 1-dehydrogenase: zwf (P8596_14995). Alternatively: beta-D-Glucose 6-phosphate + NAD+ <=> D-Glucono-1,5-lactone 6-phosphate + NADH + H+ (R10907, EC 1.1.1.363). Catalysed by glucose-6-phosphate 1-dehydrogenase: zwf.
2) D-Glucono-1,5-lactone 6-phosphate <=> 6-Phospho-D-gluconate. Reaction R02035.
3) 6-Phospho-D-gluconate <=> D-Ribulose 5-phosphate. 6-Phospho-D-gluconate + NADP+ <=> D-Ribulose 5-phosphate + CO2 + NADPH + H+ (R01528, EC 1.1.1.44). Catalysed by 6-phosphogluconate dehydrogenase: gndA (P8596_08680), gndA (P8596_15020). Alternatively: 6-Phospho-D-gluconate + NAD+ <=> D-Ribulose 5-phosphate + CO2 + NADH + H+ (R10221, EC 1.1.1.343). Catalysed by 6-phosphogluconate dehydrogenase: gndA.
4) D-Ribulose 5-phosphate <=> D-Xylulose 5-phosphate. Reaction R01529 (rpe), as in step 4 of module M00007.
5) From the product of step 3: D-Ribulose 5-phosphate <=> D-Ribose 5-phosphate. Reaction R01056 (rpiA, rpiB), as in step 5 of module M00007.
6) D-Ribose 5-phosphate + D-Xylulose 5-phosphate <=> Sedoheptulose 7-phosphate + D-Glyceraldehyde 3-phosphate. Reaction R01641 (tkt), as in step 3 of module M00007.
7) Sedoheptulose 7-phosphate + D-Glyceraldehyde 3-phosphate <=> D-Erythrose 4-phosphate + D-Fructose 6-phosphate. Reaction R08575 (fsa), as in step 2 of module M00007.
8) D-Erythrose 4-phosphate + D-Xylulose 5-phosphate <=> D-Fructose 6-phosphate + D-Glyceraldehyde 3-phosphate. Reaction R01067 (tkt), as in step 1 of module M00007.
9) D-Fructose 6-phosphate <=> alpha-D-Glucose 6-phosphate. Reaction R13199 (P8596_19745), as in step 2 of module M00001.
10) alpha-D-Glucose 6-phosphate <=> beta-D-Glucose 6-phosphate (R02739, EC 5.3.1.9). Catalysed by glucose-6-phosphate isomerase: P8596_19745.

Reductive citrate cycle (Arnon-Buchanan cycle) (module M00173, partly present)
1) Acetyl-CoA <=> Pyruvate. 2 Reduced ferredoxin + Acetyl-CoA + CO2 + 2 H+ <=> 2 Oxidized ferredoxin + Pyruvate + CoA (R01196, EC 1.2.7.11). Catalysed by 2-oxoglutarate/2-oxoacid ferredoxin oxidoreductase subunit beta: P8596_10450.
2) Pyruvate <=> Phosphoenolpyruvate. Reaction R00199 or R00206.
3) Phosphoenolpyruvate <=> Oxaloacetate. Reaction R00345.
  Alternative to steps 2-3: Pyruvate <=> Oxaloacetate. ATP + Pyruvate + HCO3- <=> ADP + Orthophosphate + Oxaloacetate (R00344, EC 6.4.1.1). Catalysed by pyruvate carboxylase: pyc (P8596_09355).
4) Oxaloacetate <=> (S)-Malate. Reaction R00342 (mdh), as in step 7 of module M00011.
5) (S)-Malate <=> Fumarate. Reaction R01082 (fumC), as in step 6 of module M00011.
6) Fumarate <=> Succinate. Reaction R02164 (sdhA, sdhB), as in step 5 of module M00011.
7) Succinate <=> Succinyl-CoA. Reaction R00405 (sucD, sucC), as in step 4 of module M00011.
8) Succinyl-CoA <=> 2-Oxoglutarate. Reaction R01197 (P8596_10450), as in the alternative to steps 1-2 of module M00011.
9) 2-Oxoglutarate <=> Isocitrate. Reaction R00267 (icd), as in step 3 of module M00010.
10) Isocitrate <=> cis-Aconitate. Reaction R01900 (acnA), as in step 2 of module M00010.
11) cis-Aconitate <=> Citrate. Reaction R01325 (acnA), as in step 2 of module M00010.
12) Citrate <=> (3S)-Citryl-CoA. Reaction R01322.
13) (3S)-Citryl-CoA <=> Oxaloacetate + Acetyl-CoA. Reaction R00354.

Lysine biosynthesis, succinyl-DAP pathway, aspartate => lysine (module M00016, partly present)
1) L-Aspartate <=> 4-Phospho-L-aspartate. Reaction R00480 (P8596_16925), as in step 1 of module M00525.
2) 4-Phospho-L-aspartate <=> L-Aspartate 4-semialdehyde. Reaction R02291 (asd), as in step 2 of module M00525.
3) L-Aspartate 4-semialdehyde <=> (2S,4S)-4-Hydroxy-2,3,4,5-tetrahydrodipicolinate. Reaction R10147 (dapA), as in step 3 of module M00525.
4) (2S,4S)-4-Hydroxy-2,3,4,5-tetrahydrodipicolinate <=> 2,3,4,5-Tetrahydrodipicolinate. Reaction R04198 (dapB), as in step 4 of module M00525. Alternatively: Reaction R04199 (dapB), as in step 4 of module M00525.
5) 2,3,4,5-Tetrahydrodipicolinate <=> N-Succinyl-2-L-amino-6-oxoheptanedioate. Reaction R04365.
6) N-Succinyl-2-L-amino-6-oxoheptanedioate <=> N-Succinyl-LL-2,6-diaminoheptanedioate. N-Succinyl-LL-2,6-diaminoheptanedioate + 2-Oxoglutarate <=> N-Succinyl-2-L-amino-6-oxoheptanedioate + L-Glutamate (R04475, EC 2.6.1.17). Catalysed by acetylornithine/N-succinyldiaminopimelate aminotransferase: P8596_01900.
7) N-Succinyl-LL-2,6-diaminoheptanedioate <=> LL-2,6-Diaminoheptanedioate. N-Succinyl-LL-2,6-diaminoheptanedioate + H2O <=> Succinate + LL-2,6-Diaminoheptanedioate (R02734, EC 3.5.1.18). Catalysed by succinyl-diaminopimelate desuccinylase: pepV (P8596_19175).
8) LL-2,6-Diaminoheptanedioate <=> meso-2,6-Diaminoheptanedioate. Reaction R02735 (dapF), as in step 8 of module M00525.
9) meso-2,6-Diaminoheptanedioate <=> L-Lysine. Reaction R00451 (lysA), as in step 9 of module M00525.

Pimeloyl-ACP biosynthesis, BioC-BioH pathway, malonyl-ACP => pimeloyl-ACP (module M00572, partly present)
1) Malonyl-[acyl-carrier protein] <=> Malonyl-[acp] methyl ester. Reaction R09543.
